Glycerophospholipid metabolism in Acinetobacter baumannii strain 470.1822
Subsystem of iCN718 strain model 470.1822, a genome-scale metabolic model of Acinetobacter baumannii strain 470.1822. It holds 24 reactions and 29 genes.

- Sn-Glycero-3-phosphocholine + H2O → Choline C5H14NO + Glycerol 3-phosphate + H+ in the cytosol. Glycerophosphodiester phosphodiesterase (Glycerophosphocholine) (EC 3.1.4.2, 3.1.4.46), encoded by ABAYE0604 or ABAYE0826.
- Glycerol 3-phosphate + NADP+ → Dihydroxyacetone phosphate + H+ + NADPH in the cytosol. Glycerol-3-phosphate dehydrogenase (NADP) (EC 1.1.1.94), encoded by ABAYE1223.
- Glycerol 3-phosphate + Menaquinone 8 ⇌ Dihydroxyacetone phosphate + Menaquinol 8 in the cytosol. Glycerol-3-phosphate dehydrogenase (menaquinone-8), encoded by ABAYE0817.
- Glycerol 3-phosphate + Menaquinone 7 C46H64O2 ⇌ Dihydroxyacetone phosphate + Menaquinol 7 C46H66O2 in the cytosol. Glycerol 3 phosphate dehydrogenase  menaquinone 7, encoded by ABAYE0817.
- Dihydroxyacetone phosphate + H+ + NADH → Glycerol 3-phosphate + NAD+ in the cytosol. Glycerol 3 phosphate dehydrogenase  NAD (EC 1.1.1.8, 1.1.1.94), encoded by ABAYE1223.
- Glycerol 3-phosphate + Ubiquinone-8 → Dihydroxyacetone phosphate + Ubiquinol-8 in the cytosol. Glycerol-3-phosphate dehydrogenase (ubiquinone-8), encoded by ABAYE0817.
- CDP-1,2-dihexadecanoylglycerol + Glycerol 3-phosphate ⇌ CMP C9H12N3O8P + H+ + Phosphatidylglycerophosphate (dihexadecanoyl, n-C16:0) in the cytosol. Phosphatidylglycerol synthase (n-C16:0) (EC 2.7.8.5), encoded by ABAYE3463.
- CDP-1,2-dihexadecanoylglycerol + L-Serine ⇌ CMP C9H12N3O8P + H+ + Phosphatidylserine (dihexadecanoyl, n-C16:0) in the cytosol. Phosphatidylserine syntase (n-C16:0) (EC 2.7.8.8), encoded by ABAYE0470.
- CDP-1,2-dihexadecanoylglycerol + Phosphatidylglycerol (dihexadecanoyl, n-C16:0) ⇌ Cardiolipin (tetrahexadecanoyl, n-C16:0) + CMP C9H12N3O8P in the cytosol. CLS, no gene assigned.
- H+ + Phosphatidylserine (dihexadecanoyl, n-C16:0) → CO2 + Phosphatidylethanolamine (dihexadecanoyl, n-C16:0) in the cytosol. Phosphatidylserine decarboxylase (n-C16:0) (EC 4.1.1.65), encoded by ABAYE0104.
- Phosphatidylethanolamine (dihexadecanoyl, n-C16:0) ⇌ 2-Acyl-sn-glycero-3-phosphoethanolamine (n-C16:0) + 0.041 Beta hydroxy dodecanoic acid + 0.015 Decanoic acid + 0.048 Dodecanoic acid + 0.017 Heptadecanoic acid + 0.016 Heptadecenoic acid + 0.281 Hexadecanoic acid + 0.192 Hexadecenoic acid + 0.008 Octadecanoic acid + 0.375 Octadecenoic acid + 0.003 Pentadecanoic acid + 0.003 Tetradecanoic acid in the cytosol. PEPHL, encoded by ABAYE1646.
- 0.041 Beta hydroxy dodecanoic acid + 0.015 Decanoyl acyl carrier protein + 0.048 Dodecanoyl-ACP + Glycerol 3-phosphate + 0.017 Heptadecanoyl-ACP + 0.016 Heptadecenoyl-ACP + 0.281 Hexanoyl acyl carrier protein + 0.192 Hexadecenoyl-ACP + 0.008 Octanoyl acyl carrier protein + 0.375 Octadecenoyl-ACP + 0.003 Pentadecanoyl-ACP + 0.003 Tetradecanoyl-ACP ⇌ 0.958 Acyl carrier protein + 1-acyl-sn-glycerol 3-phosphate in the cytosol. G3POACTF, encoded by ABAYE0397.
- 1-acyl-sn-glycerol 3-phosphate + 0.041 Beta hydroxy dodecanoic acid + 0.015 Decanoyl acyl carrier protein + 0.048 Dodecanoyl-ACP + 0.017 Heptadecanoyl-ACP + 0.016 Heptadecenoyl-ACP + 0.281 Hexanoyl acyl carrier protein + 0.192 Hexadecenoyl-ACP + 0.008 Octanoyl acyl carrier protein + 0.375 Octadecenoyl-ACP + 0.003 Pentadecanoyl-ACP + 0.003 Tetradecanoyl-ACP ⇌ 0.958 Acyl carrier protein + 0.958 1,2-dihexadecanoyl-sn-glycerol 3-phosphate in the cytosol. AGLPACTF, encoded by ABAYE0497.
- CTP C9H12N3O14P3 + H+ + 1,2-dihexadecanoyl-sn-glycerol 3-phosphate ⇌ CDP-1,2-dihexadecanoylglycerol + Diphosphate in the cytosol. CDP-diacylglycerol synthetase (n-C16:0) (EC 2.7.7.41), encoded by ABAYE1580.
- Phosphatidylethanolamine (dihexadecanoyl, n-C16:0) ⇌ 1,2-Diacyl-sn-glycerol (dihexadecanoyl, n-C16:0) + Ethanolamine phosphate in the cytosol. PLCE, encoded by ABAYE1520 or ABAYE3825.
- 1,2-Diacyl-sn-glycerol (dihexadecanoyl, n-C16:0) + ATP C10H12N5O13P3 → ADP C10H12N5O10P2 + H+ + 1,2-dihexadecanoyl-sn-glycerol 3-phosphate in the cytosol. Diacylglycerol kinase (n-C16:0) (EC 2.7.1.107), encoded by ABAYE0824.
- Phosphatidylcholine(16:0/16:0) ⇌ 1,2-Diacyl-sn-glycerol (dihexadecanoyl, n-C16:0) + Choline phosphate in the cytosol. PLCC, encoded by ABAYE1520 or ABAYE3825.
- Phosphatidylglycerol (dihexadecanoyl, n-C16:0) ⇌ 1,2-Diacyl-sn-glycerol (dihexadecanoyl, n-C16:0) + Glycerol 3-phosphate in the cytosol. PLCG, encoded by ABAYE1520 or ABAYE3825.
- Acetyl-CoA + Glycerol 3-phosphate → 2-acyl-sn-glycerol 3-phosphate + CoA in the cytosol. ACTF, encoded by ABAYE0497 or ABAYE0625 or ABAYE1513 or ABAYE1675 or ABAYE1715 or ABAYE2153 or ABAYE2367 or ABAYE2457 or ABAYE2483 or ABAYE3572 or ABAYE3588 or ABAYE3697.
- Phosphatidylserine (dihexadecanoyl, n-C16:0) → 2-acyl-sn-glycero-3-phosphoserine + 0.041 Beta hydroxy dodecanoic acid + 0.015 Decanoic acid + 0.048 Dodecanoic acid + 0.017 Heptadecanoic acid + 0.016 Heptadecenoic acid + 0.281 Hexadecanoic acid + 0.192 Hexadecenoic acid + 0.008 Octadecanoic acid + 0.375 Octadecenoic acid + 0.003 Pentadecanoic acid + 0.003 Tetradecanoic acid in the cytosol. PSPHL, encoded by ABAYE1646.
- H2O + Phosphatidylglycerophosphate (dihexadecanoyl, n-C16:0) → Phosphatidylglycerol (dihexadecanoyl, n-C16:0) + Phosphate in the cytosol. Phosphatidylglycerol phosphate phosphatase (n-C16:0) (EC 3.1.3.27), encoded by ABAYE0749 or ABAYE3269.
- Sn-Glycero-3-phosphoethanolamine + H2O → Ethanolamine + Glycerol 3-phosphate + H+ in the cytosol. Glycerophosphodiester phosphodiesterase (Glycerophosphoethanolamine) (EC 3.1.4.2, 3.1.4.46), encoded by ABAYE0604 or ABAYE0826.
- Ethanolamine → Acetaldehyde + Ammonium in the cytosol. Ethanolamine ammonia-lyase (EC 4.3.1.7), encoded by ABAYE1457 and ABAYE1458.
- Phosphatidylcholine(16:0/16:0) → 2-acyl-sn-glycero-3-phosphatidylcholine + 0.041 Beta hydroxy dodecanoic acid + 0.015 Decanoic acid + 0.048 Dodecanoic acid + 0.017 Heptadecanoic acid + 0.016 Heptadecenoic acid + 0.281 Hexadecanoic acid + 0.192 Hexadecenoic acid + 0.008 Octadecanoic acid + 0.375 Octadecenoic acid + 0.003 Pentadecanoic acid + 0.003 Tetradecanoic acid in the cytosol. PCPHL, encoded by ABAYE1646.

Genes: ABAYE1223, ABAYE0817, ABAYE0824, ABAYE0604, ABAYE0826, ABAYE1580, ABAYE0470, ABAYE0104, ABAYE3463, ABAYE0749, ABAYE3269, ABAYE1457, ABAYE1458, ABAYE0497, ABAYE0625, ABAYE1513, ABAYE1675, ABAYE1715, ABAYE2153, ABAYE2367, ABAYE2457, ABAYE2483, ABAYE3572, ABAYE3588, ABAYE3697, ABAYE0397, ABAYE1646, ABAYE1520, ABAYE3825